Glycosylphosphatidylinositol (GPI)-anchor biosynthesis in Yarrowia lipolytica
Subsystem of v4.1.2 (Halion1/dFBA-Y.lipo), a genome-scale metabolic model of Yarrowia lipolytica. It holds 7 reactions and 9 genes.

1. GPI-anchor assembly, step 2, EC 3.5.1.89
   6-(N-acetyl-alpha-D-glucosaminyl)-1-phosphatidyl-1D-myo-inositol + H2O <=> 6-(alpha-D-glucosaminyl)-1-phosphatidyl-1D-myo-inositol + acetate + H+  (endoplasmic reticulum)
   Genes: YALI0E21934g
   Evidence: PMID 10085243
   Note: Reaction included due to orthology with S. cerevisiae gene, added by getModelFromHomology

2. acylation of GPI inositol at 2 position, GPI-anchor assembly, step 3, EC 2.3.-.-
   6-(alpha-D-glucosaminyl)-1-phosphatidyl-1D-myo-inositol + palmitoyl-CoA <=> 6-(alpha-D-glucosaminyl)-O-acyl-1-phosphatidyl-1D-myo-inositol + CoA  (endoplasmic reticulum)
   Genes: YALI0C23793g
   Evidence: PMID 12714589
   Note: Reaction included due to orthology and bidirectional BLAST with S. cerevisiae gene, added by getModelFromHomology

3. GPI-anchor assembly, step 5, EC 2.4.1.-
   6-(alpha-D-glucosaminyl)-O-acyl-1-phosphatidyl-1D-myo-inositol + dolichyl D-mannosyl phosphate <=> 6-O-[alpha-D-mannosyl-(1-4)-alpha-D-glucosaminyl]-O-acyl-1-phosphatidyl-1D-myo-inositol + dolichyl phosphate  (endoplasmic reticulum)
   Genes: YALI0E17391g and YALI0A20922g
   Evidence: PMID 11102867
   Note: Reaction included due to orthology and bidirectional BLAST with S. cerevisiae gene, added by getModelFromHomology, manual curated grRules

4. GPI-anchor assembly, step 6, EC 2.-.-.-
   6-O-[alpha-D-mannosyl-(1-4)-alpha-D-glucosaminyl]-O-acyl-1-phosphatidyl-1D-myo-inositol + phosphatidylethanolamine <=> 6-O-{2-O-[(2-aminoethyl)phosphoryl]-alpha-D-mannosyl-(1-4)-alpha-D-glucosaminyl}-O-acyl-1-phosphatidyl-1D-myo-inositol  (endoplasmic reticulum)
   Genes: YALI0F20570g
   Evidence: PMID 11102867
   Note: Reaction included due to orthology and bidirectional BLAST with S. cerevisiae gene, added by getModelFromHomology

5. GPI-anchor assembly, step 7, EC 2.4.1.-
   dolichyl D-mannosyl phosphate + 6-O-{2-O-[(2-aminoethyl)phosphoryl]-alpha-D-mannosyl-(1-4)-alpha-D-glucosaminyl}-O-acyl-1-phosphatidyl-1D-myo-inositol <=> dolichyl phosphate + 6-O-{alpha-D-mannosyl-(1-6)-2-O-[(2-aminoethyl)phosphoryl]-alpha-D-mannosyl-(1-4)-alpha-D-glucosaminyl}-O-acyl-1-phosphatidyl-1D-myo-inositol  (endoplasmic reticulum)
   Genes: YALI0F11649g
   Evidence: PMID 15623507
   Note: Reaction curated in iYali4.0

6. GPI-anchor assembly, step 8, EC 2.4.1.-
   6-O-{alpha-D-mannosyl-(1-6)-2-O-[(2-aminoethyl)phosphoryl]-alpha-D-mannosyl-(1-4)-alpha-D-glucosaminyl}-O-acyl-1-phosphatidyl-1D-myo-inositol + dolichyl D-mannosyl phosphate <=> 6-O-{alpha-D-mannosyl-(1-2)-alpha-D-mannosyl-(1-6)-2-O-[(2-aminoethyl)phosphoryl]-alpha-D-mannosyl-(1-4)-alpha-D-glucosaminyl}-O-acyl-1-phosphatidyl-1D-myo-inositol  (endoplasmic reticulum)
   Genes: YALI0D04202g
   Evidence: PMID 11102867
   Note: Reaction included due to orthology with S. cerevisiae gene, added by getModelFromHomology

7. GPI-anchor assembly, step 9, EC 2.-.-.-
   6-O-{alpha-D-mannosyl-(1-2)-alpha-D-mannosyl-(1-6)-2-O-[(2-aminoethyl)phosphoryl]-alpha-D-mannosyl-(1-4)-alpha-D-glucosaminyl}-O-acyl-1-phosphatidyl-1D-myo-inositol + phosphatidylethanolamine <=> 6-[6-(2-aminoethylphosphoryl)-alpha-mannosyl-(1-6)-2-(2-aminoethylphosphoryl)-alpha-mannosyl-(1-6)-alpha-2-(2-aminoethylphosphoryl)mannosyl-(1-4)-alpha-glucosaminyl]-O-acyl-1-phosphatidyl-1D-myo-inositol + diglyceride  (endoplasmic reticulum)
   Genes: YALI0E03960g or YALI0E12089g
   Evidence: PMID 10793139
   Note: Reaction included due to orthology with S. cerevisiae gene, added by getModelFromHomology